One subsystem of Result_S_aureus_iSB619 (ankueken/SCC), a genome-scale metabolic model of Staphylococcus aureus subsp. aureus N315: 23 reactions and 20 genes.

- Anthranilate + 5-Phospho-alpha-D-ribose 1-diphosphate → Diphosphate + N-(5-Phospho-D-ribosyl)anthranilate in the cytosol. anthranilate phosphoribosyltransferase (EC 2.4.2.18), encoded by SA1201.
- N-(5-Phospho-D-ribosyl)anthranilate → 1-(2-Carboxyphenylamino)-1-deoxy-D-ribulose 5-phosphate in the cytosol. phosphoribosylanthranilate isomerase (EC 5.3.1.24), encoded by SA1203.
- 1-(2-Carboxyphenylamino)-1-deoxy-D-ribulose 5-phosphate + H+ → C'-(3-Indolyl)-glycerol 3-phosphate + CO2 + H2O in the cytosol. indole-3-glycerol-phosphate synthase (EC 4.1.1.48), encoded by SA1202.
- C'-(3-Indolyl)-glycerol 3-phosphate + L-Serine → Glyceraldehyde 3-phosphate + H2O + L-Tryptophan in the cytosol. tryptophan synthase (indoleglycerol phosphate) (EC 4.2.1.20), encoded by SA1205 and SA1204.
- 1-(2-Carboxyphenylamino)-1-deoxy-D-ribulose 5-phosphate → N-(5-Phospho-D-ribosyl)anthranilate in the cytosol. phosphoribosylanthranilate isomerase (EC 5.3.1.24), encoded by SA1203.
- chorismate + L-Glutamine → Anthranilate + L-Glutamate + H+ + Pyruvate in the cytosol. anthranilate synthase (EC 4.1.3.27), encoded by (SA1199) and (SA0668 or SA1200).
- L-Glutamate + Phenylpyruvate → 2-Oxoglutarate + L-Phenylalanine in the cytosol. phenylalanine transaminase (EC 2.6.1.58), encoded by SA0679 or SA2469.
- 2-Oxoglutarate + L-Phenylalanine → L-Glutamate + Phenylpyruvate in the cytosol. phenylalanine transaminase (EC 2.6.1.58), encoded by SA0679 or SA2469.
- chorismate → Prephenate in the cytosol. chorismate mutase (EC 5.4.99.5), encoded by SA1558.
- NAD+ + Prephenate → 3-(4-Hydroxyphenyl)pyruvate + CO2 + NADH in the cytosol. prephenate dehydrogenase (EC 1.3.1.12), encoded by SA1197.
- H+ + Prephenate → CO2 + H2O + Phenylpyruvate in the cytosol. prephenate dehydratase (EC 4.2.1.51), encoded by SA1731.
- 5-O-(1-Carboxyvinyl)-3-phosphoshikimate → chorismate + Phosphate in the cytosol. chorismate synthase (EC 4.2.3.5), encoded by SA1299. Previously EC 4.6.1.4. Now EC 4.2.3.5
- D-Erythrose 4-phosphate + H2O + Phosphoenolpyruvate → 2-Dehydro-3-deoxy-D-arabino-heptonate 7-phosphate + Phosphate in the cytosol. 3-deoxy-D-arabino-heptulosonate 7-phosphate synthetase (EC 4.1.2.15), encoded by SA1558.
- 2-Dehydro-3-deoxy-D-arabino-heptonate 7-phosphate → 3-Dehydroquinate + Phosphate in the cytosol. 3-dehydroquinate synthase (EC 4.2.3.4), encoded by SA1298. Previously EC 4.6.1.3. now EC 4.2.3.4, 3-dehydroquinate synthase
- 3-Dehydroquinate → 3-Dehydroshikimate + H2O in the cytosol. 3-dehydroquinate dehydratase (EC 4.2.1.10), encoded by SA0756.
- 3-Dehydroshikimate + H2O → 3-Dehydroquinate in the cytosol. 3-dehydroquinate dehydratase (EC 4.2.1.10), encoded by SA0756.
- 3-Dehydroshikimate + H+ + NADPH → NADP+ + Shikimate in the cytosol. shikimate dehydrogenase (EC 1.1.1.25), encoded by SA1424. JLR- added reversible form of SHK3D
- NADP+ + Shikimate → 3-Dehydroshikimate + H+ + NADPH in the cytosol. shikimate dehydrogenase (EC 1.1.1.25), encoded by SA1424. JLR- added reversible form of SHK3D
- ATP + Shikimate → ADP + H+ + Shikimate 5-phosphate in the cytosol. shikimate kinase (EC 2.7.1.71), encoded by SA1368.
- Phosphoenolpyruvate + Shikimate 5-phosphate → 5-O-(1-Carboxyvinyl)-3-phosphoshikimate + Phosphate in the cytosol. 3-phosphoshikimate 1-carboxyvinyltransferase (EC 2.5.1.19), encoded by SA1297.
- 5-O-(1-Carboxyvinyl)-3-phosphoshikimate + Phosphate → Phosphoenolpyruvate + Shikimate 5-phosphate in the cytosol. 3-phosphoshikimate 1-carboxyvinyltransferase (EC 2.5.1.19), encoded by SA1297.
- Acetyl-CoA + L-Serine → O-Acetyl-L-serine + CoA in the cytosol. serine O-acetyltransferase (EC 2.3.1.30), encoded by SA0487.
- O-Acetyl-L-serine + CoA → Acetyl-CoA + L-Serine in the cytosol. serine O-acetyltransferase (EC 2.3.1.30), encoded by SA0487.

Subsystem: Tyrosine, Tryptophan, and Phenylalanine Metabolism